One subsystem of ML_bin_9_pep (JianfengLiu1/Biohydrogen_GEMs_iMeta), a genome-scale metabolic model of an organism or community that the file does not name: 3 reactions and 2 genes.
The model file names no subsystems; reactions are grouped by the subsystem or pathway that their identifiers have in BiGG, VMH, KEGG or MetaCyc, so a group may be only a fragment of its pathway.

- Acetyl-CoA + 23 H+ + 8 Malonyl CoA + 16 NADPH -> 8 CO2 + 9 CoA + 7 H2O + 16 NADP+ + Octadecanoate (n-C18:0) in the cytosol. B-ketoacyl synthetase (octadecanoate) (EC 2.3.1.41), encoded by ML_bin_9_GM000042 or (ML_bin_9_GM000042 and ML_bin_9_GM001688).
- Acetyl-CoA + 22 H+ + 8 Malonyl CoA + 15 NADPH -> 8 CO2 + 9 CoA + 7 H2O + 15 NADP+ + Octadecenoate (n-C18:1) in the cytosol. B-ketoacyl synthetase (n-C18:1), encoded by ML_bin_9_GM000042 or (ML_bin_9_GM000042 and ML_bin_9_GM001688).
- Acetyl-CoA + 19 H+ + 7 Malonyl CoA + 13 NADPH -> 7 CO2 + 8 CoA + 6 H2O + Hexadecenoate (n-C16:1) + 13 NADP+ in the cytosol. B-ketoacyl synthetase (n-C16:1), encoded by ML_bin_9_GM000042 or (ML_bin_9_GM000042 and ML_bin_9_GM001688).

Subsystem: Fatty acid synthesis